beta-alanine biosynthesis I in an organism or community that the file does not name
Subsystem of Mada85 (Talon-Jost/SynCom), a genome-scale metabolic model of an organism or community that the file does not name. It holds 3 reactions and 9 genes.

reaction | equation | compartment | EC | gene rule | PMID
rxn01564_c0: Tryptamine:oxygen oxidoreductase(deaminating)(flavin-containing) | H2O + O2 + Tryptamine => H2O2 + NH3 + Indoleacetaldehyde | cytosol | 1.4.3.4, 1.4.3.9 | gnl_DSMZ_unitig_0_quiver_consensus_1237589_1238872 | -
rxn01867_c0: p-cumic alcohol:NAD+ oxidoreductase | H2O + Betaine aldehyde + NAD => 2 H+ + NADH + BET | cytosol | 1.2.1.8 | gnl_DSMZ_unitig_0_quiver_consensus_1029169_1030602 or gnl_DSMZ_unitig_0_quiver_consensus_1041515_1042930 or gnl_DSMZ_unitig_0_quiver_consensus_1609683_1608088 or gnl_DSMZ_unitig_0_quiver_consensus_1611203_1609761 or gnl_DSMZ_unitig_0_quiver_consensus_2522856_2521441 or gnl_DSMZ_unitig_0_quiver_consensus_2972428_2973930 or gnl_DSMZ_unitig_0_quiver_consensus_3159363_3157924 or gnl_DSMZ_unitig_0_quiver_consensus_3275098_3273671 | -
rxn01868_c0: p-Cumic alcohol:NADP+ oxidoreductase | H2O + Betaine aldehyde + NADP <=> 2 H+ + NADPH + BET | cytosol | 1.2.1.8 | gnl_DSMZ_unitig_0_quiver_consensus_1029169_1030602 or gnl_DSMZ_unitig_0_quiver_consensus_1041515_1042930 or gnl_DSMZ_unitig_0_quiver_consensus_1609683_1608088 or gnl_DSMZ_unitig_0_quiver_consensus_1611203_1609761 or gnl_DSMZ_unitig_0_quiver_consensus_2522856_2521441 or gnl_DSMZ_unitig_0_quiver_consensus_2972428_2973930 or gnl_DSMZ_unitig_0_quiver_consensus_3159363_3157924 or gnl_DSMZ_unitig_0_quiver_consensus_3275098_3273671 | -

Genes: gnl_DSMZ_unitig_0_quiver_consensus_1237589_1238872, gnl_DSMZ_unitig_0_quiver_consensus_1029169_1030602, gnl_DSMZ_unitig_0_quiver_consensus_1041515_1042930, gnl_DSMZ_unitig_0_quiver_consensus_1609683_1608088, gnl_DSMZ_unitig_0_quiver_consensus_1611203_1609761, gnl_DSMZ_unitig_0_quiver_consensus_2522856_2521441, gnl_DSMZ_unitig_0_quiver_consensus_2972428_2973930, gnl_DSMZ_unitig_0_quiver_consensus_3159363_3157924, gnl_DSMZ_unitig_0_quiver_consensus_3275098_3273671